Pathway: Phenylalanine, tyrosine and tryptophan biosynthesis - Chryseobacterium sp. PMSZPI
KEGG pathway chrr00400
Organism: Chryseobacterium sp. PMSZPI (Prokaryotes > Bacteria > Bacteroidota > Chryseobacterium)
Genes are placed on KEGG's reference pathway by orthology. The organism may not use every step.
Only part of this genome's gene assignments is listed here.
Class: Metabolism > Amino acid metabolism

Reactions:
2-Dehydro-3-deoxy-D-arabino-heptonate 7-phosphate => 3-Dehydroquinate. 2-Dehydro-3-deoxy-D-arabino-heptonate 7-phosphate <=> 3-Dehydroquinate + Orthophosphate (R03083, EC 4.2.3.4). Catalysed by 3-dehydroquinate synthase: aroB (ACL0VS_19450).
5-O-(1-Carboxyvinyl)-3-phosphoshikimate => Chorismate. 5-O-(1-Carboxyvinyl)-3-phosphoshikimate <=> Chorismate + Orthophosphate (R01714, EC 4.2.3.5). Catalysed by chorismate synthase: aroC (ACL0VS_05260).
Indoleglycerol phosphate <=> L-Tryptophan. L-Serine + Indoleglycerol phosphate <=> L-Tryptophan + D-Glyceraldehyde 3-phosphate + H2O (R02722, EC 4.2.1.20). Catalysed by tryptophan synthase alpha chain: trpA (ACL0VS_16455).
Prephenate => Phenylpyruvate. Prephenate <=> Phenylpyruvate + H2O + CO2 (R01373, EC 4.2.1.51). Catalysed by prephenate dehydratase: pheA (ACL0VS_16755).
Phenylpyruvate <=> L-Phenylalanine. L-Phenylalanine + 2-Oxoglutarate <=> Phenylpyruvate + L-Glutamate (R00694, EC 2.6.1.9). Catalysed by histidinol-phosphate aminotransferase: hisC (ACL0VS_19675).
3-(4-Hydroxyphenyl)pyruvate <=> L-Tyrosine. L-Tyrosine + 2-Oxoglutarate <=> 3-(4-Hydroxyphenyl)pyruvate + L-Glutamate (R00734, EC 2.6.1.9). Catalysed by histidinol-phosphate aminotransferase: hisC.
L-Arogenate => L-Phenylalanine. L-Arogenate <=> L-Phenylalanine + H2O + CO2 (R00691, EC 4.2.1.51). Catalysed by prephenate dehydratase: pheA.
Indoleglycerol phosphate <=> Indole. Indoleglycerol phosphate <=> Indole + D-Glyceraldehyde 3-phosphate (R02340, EC 4.2.1.20). Catalysed by tryptophan synthase alpha chain: trpA.
Indole => L-Tryptophan. L-Serine + Indole <=> L-Tryptophan + H2O (R00674, EC 4.2.1.20). Catalysed by tryptophan synthase alpha chain: trpA.

Modules complete in this genome:
Tryptophan biosynthesis, chorismate => tryptophan (M00023)
